Glycerophospholipid metabolism in Salinicoccus halodurans
Subsystem of KBase model GCF_001005905.1, a genome-scale metabolic model of Salinicoccus halodurans. It holds 87 reactions and 13 genes.
The model file names no subsystems; reactions are grouped by the subsystem or pathway that their identifiers have in BiGG, VMH, KEGG or MetaCyc, so a group may be only a fragment of its pathway.

- H2O + 1-Acyl-sn-glycero-3-phosphoethanolamine hexadec-9-enoyl <=> H+ + Glycerophosphoethanolamine + hexadecenoate in the cytosol. Lysophospholipase L1 (2-acylglycerophosphoethanolamine, n-C16:1) (periplasm) (EC 3.1.1.5), encoded by AAT16_RS08810 and AAT16_RS06035.
- H2O + 2-Acyl-sn-glycero-3-phosphoethanolamine dodecanoyl <=> H+ + Glycerophosphoethanolamine + ddca in the cytosol. Lysophospholipase L2 (2-acylglycerophosphoethanolamine, n-C12:0) (EC 3.1.1.5), encoded by AAT16_RS08810 and AAT16_RS06035.
- H2O + L-2-Lysophosphatidylethanolamine <=> H+ + Glycerophosphoethanolamine + octadecenoate in the cytosol. Lysophospholipase L1 (2-acylglycerophosphoethanolamine, n-C18:1) (periplasm) (EC 3.1.1.5), encoded by AAT16_RS08810 and AAT16_RS06035.
- H2O + 2-Acyl-sn-glycero-3-phosphoethanolamine (n-C16:0) <=> H+ + Palmitate + Glycerophosphoethanolamine in the cytosol. Lysophospholipase L2 (2-acylglycerophosphoethanolamine, n-C16:0) (EC 3.1.1.5), encoded by AAT16_RS08810 and AAT16_RS06035.
- H2O + 1-hexadecanoyl-sn-glycerol 3-phosphate <=> 2 H+ + Glycerol-3-phosphate + Palmitate in the cytosol. Lysophospholipase L1 (2-acylglycerophosphotidate, n-C16:0) (periplasm) (EC 3.1.1.5), encoded by AAT16_RS08810 and AAT16_RS06035.
- H2O + 2-dodecanoyl-sn-glycerol 3-phosphate <=> 2 H+ + Glycerol-3-phosphate + ddca in the cytosol. Lysophospholipase L2 (2-acylglycerophosphotidate, n-C12:0) (EC 3.1.1.5), encoded by AAT16_RS08810 and AAT16_RS06035.
- H2O + 1-dodecanoyl-sn-glycerol 3-phosphate <=> H+ + Glycerol-3-phosphate + ddca in the cytosol. Lysophospholipase L1 (2-acylglycerophosphotidate, n-C12:0) (periplasm) (EC 3.1.1.5), encoded by AAT16_RS08810 and AAT16_RS06035.
- H2O + 2-octadec-11-enoyl-sn-glycerol 3-phosphate <=> 2 H+ + Glycerol-3-phosphate + octadecenoate in the cytosol. Lysophospholipase L2 (2-acylglycerophosphotidate, n-C18:1) (EC 3.1.1.5), encoded by AAT16_RS08810 and AAT16_RS06035.
- H2O + 1-octadec-11-enoyl-sn-glycerol 3-phosphate <=> 2 H+ + Glycerol-3-phosphate + octadecenoate in the cytosol. Lysophospholipase L1 (2-acylglycerophosphotidate, n-C18:1) (periplasm) (EC 3.1.1.5), encoded by AAT16_RS08810 and AAT16_RS06035.
- NADP + Glycerol-3-phosphate <=> NADPH + H+ + Glycerone-phosphate in the cytosol. sn-Glycerol-3-phosphate:NADP+ 2-oxidoreductase (EC 1.1.1.94), encoded by AAT16_RS07400.
- NAD + Glycerol-3-phosphate <=> NADH + H+ + Glycerone-phosphate in the cytosol. sn-Glycerol-3-phosphate:NAD+ 2-oxidoreductase (EC 1.1.1.8, 1.1.1.94), encoded by AAT16_RS07400.
- FAD + H+ + Glycerol-3-phosphate <=> Glycerone-phosphate + FADH2 in the cytosol. sn-Glycerol-3-phosphate:(acceptor) 2-oxidoreductase (EC 1.1.5.3, 1.1.99.5), encoded by AAT16_RS03350.
- H+ + Glycerol-3-phosphate + Octadecanoyl-ACP => ACP + 1-octadecanoyl-sn-glycerol 3-phosphate in the cytosol. glycerol-3-phosphate acyltransferase (C18:0) (EC 2.3.1.15), encoded by AAT16_RS07890 and AAT16_RS05675.
- H2O + 1-octadecanoyl-sn-glycerol 3-phosphate <=> H+ + Glycerol-3-phosphate + ocdca in the cytosol. Lysophospholipase L1 (2-acylglycerophosphotidate, n-C18:0) (periplasm) (EC 3.1.1.5), encoded by AAT16_RS08810 and AAT16_RS06035.
- Glycerol-3-phosphate + CDP-1,2-dihexadecanoylglycerol <=> CMP + Phosphatidylglycerophosphate dihexadecanoyl in the cytosol. Phosphatidylglycerol synthase (n-C16:0) (EC 2.7.8.5), encoded by AAT16_RS05955.
- Glycerol-3-phosphate + CDP-1,2-dioctadec-11-enoylglycerol <=> CMP + Phosphatidylglycerophosphate dioctadec-11-enoyl in the cytosol. Phosphatidylglycerol synthase (n-C18:1) (EC 2.7.8.5), encoded by AAT16_RS05955.
- H2O + 2-octadecanoyl-sn-glycerol 3-phosphate <=> 2 H+ + Glycerol-3-phosphate + ocdca in the cytosol. Lysophospholipase L2 (2-acylglycerophosphotidate, n-C18:0) (EC 3.1.1.5), encoded by AAT16_RS08810 and AAT16_RS06035.
- H2O + 2-hexadec-9-enoyl-sn-glycerol 3-phosphate <=> 2 H+ + Glycerol-3-phosphate + hexadecenoate in the cytosol. Lysophospholipase L2 (2-acylglycerophosphotidate, n-C16:1) (EC 3.1.1.5), encoded by AAT16_RS08810 and AAT16_RS06035.
- Glycerol-3-phosphate + Dodecanoyl-ACP => ACP + 1-dodecanoyl-sn-glycerol 3-phosphate in the cytosol. glycerol-3-phosphate acyltransferase (C12:0) (EC 2.3.1.15), encoded by AAT16_RS07890 and AAT16_RS05675.
- H+ + Dodecanoyl-ACP + 1-dodecanoyl-sn-glycerol 3-phosphate => ACP + 1,2-didodecanoyl-sn-glycerol 3-phosphate in the cytosol. 1-tetradecanoyl-sn-glycerol 3-phosphate O-acyltransferase (n-C12:0) (EC 2.3.1.51), encoded by AAT16_RS07385.
- CTP + 1,2-didodecanoyl-sn-glycerol 3-phosphate <=> PPi + H+ + CDP-1,2-didodecanoylglycerol in the cytosol. CDP-diacylglycerol synthetase (n-C12:0) (EC 2.7.7.41), encoded by AAT16_RS05840.
- Glycerol-3-phosphate + CDP-1,2-didodecanoylglycerol <=> CMP + Phosphatidylglycerophosphate didodecanoyl in the cytosol. Phosphatidylglycerol synthase (n-C12:0) (EC 2.7.8.5), encoded by AAT16_RS05955.
- ATP + 1,2-Diacyl-sn-glycerol didodecanoyl <=> ADP + 1,2-didodecanoyl-sn-glycerol 3-phosphate in the cytosol. diacylglycerol kinase (n-C12:0) (EC 2.7.1.107), encoded by AAT16_RS06875.
- Glycerol-3-phosphate + CDP-1,2-dioctadecanoylglycerol <=> CMP + Phosphatidylglycerophosphate dioctadecanoyl in the cytosol. Phosphatidylglycerol synthase (n-C18:0) (EC 2.7.8.5), encoded by AAT16_RS05955.
- H2O + Phosphatidylglycerophosphate dioctadecanoyl => Phosphate + H+ + Phosphatidylglycerol dioctadecanoyl in the cytosol. phosphatidylglycerol phosphate phosphatase (n-C18:0) (EC 3.1.3.27), no gene assigned.
- H2O + 2-hexadecanoyl-sn-glycerol 3-phosphate <=> 2 H+ + Glycerol-3-phosphate + Palmitate in the cytosol. Lysophospholipase L2 (2-acylglycerophosphotidate, n-C16:0) (EC 3.1.1.5), encoded by AAT16_RS08810 and AAT16_RS06035.
- Glycerol-3-phosphate + Myristoyl-ACP => ACP + 1-tetradecanoyl-sn-glycerol 3-phosphate in the cytosol. glycerol-3-phosphate acyltransferase (C14:0) (EC 2.3.1.15), encoded by AAT16_RS07890 and AAT16_RS05675.
- H+ + Myristoyl-ACP + 1-tetradecanoyl-sn-glycerol 3-phosphate => ACP + 1,2-ditetradecanoyl-sn-glycerol 3-phosphate in the cytosol. 1-tetradecanoyl-sn-glycerol 3-phosphate O-acyltransferase (n-C14:0) (EC 2.3.1.51), encoded by AAT16_RS07385.
- CTP + 1,2-ditetradecanoyl-sn-glycerol 3-phosphate <=> PPi + H+ + CDP-1,2-ditetradecanoylglycerol in the cytosol. CDP-diacylglycerol synthetase (n-C14:0) (EC 2.7.7.41), encoded by AAT16_RS05840.
- Glycerol-3-phosphate + CDP-1,2-ditetradecanoylglycerol <=> CMP + Phosphatidylglycerophosphate ditetradecanoyl in the cytosol. Phosphatidylglycerol synthase (n-C14:0) (EC 2.7.8.5), encoded by AAT16_RS05955.
- ATP + 1,2-Diacyl-sn-glycerol ditetradecanoyl <=> ADP + 1,2-ditetradecanoyl-sn-glycerol 3-phosphate in the cytosol. diacylglycerol kinase (n-C14:0) (EC 2.7.1.107), encoded by AAT16_RS06875.
- H2O + 1-tetradecanoyl-sn-glycerol 3-phosphate <=> H+ + Glycerol-3-phosphate + Myristic acid in the cytosol. Lysophospholipase L1 (2-acylglycerophosphotidate, n-C14:0) (periplasm) (EC 3.1.1.5), encoded by AAT16_RS08810 and AAT16_RS06035.
- 2 H+ + Glycerol-3-phosphate + Octadecenoyl-ACP => ACP + 1-octadec-11-enoyl-sn-glycerol 3-phosphate in the cytosol. glycerol-3-phosphate acyltransferase (C18:1) (EC 2.3.1.15), encoded by AAT16_RS07890 and AAT16_RS05675.
- H+ + Octadecenoyl-ACP + 1-octadec-11-enoyl-sn-glycerol 3-phosphate => ACP + 1,2-dioctadec-11-enoyl-sn-glycerol 3-phosphate in the cytosol. 1-octadec-7-enoyl-sn-glycerol 3-phosphate O-acyltransferase (n-C18:1) (EC 2.3.1.51), encoded by AAT16_RS07385.
- ATP + 1,2-Diacyl-sn-glycerol dioctadec-11-enoyl <=> ADP + 1,2-dioctadec-11-enoyl-sn-glycerol 3-phosphate in the cytosol. diacylglycerol kinase (n-C18:1) (EC 2.7.1.107), encoded by AAT16_RS06875.
- CTP + 1,2-dioctadec-11-enoyl-sn-glycerol 3-phosphate <=> PPi + H+ + CDP-1,2-dioctadec-11-enoylglycerol in the cytosol. CDP-diacylglycerol synthetase (n-C18:1) (EC 2.7.7.41), encoded by AAT16_RS05840.
- Glycerol-3-phosphate + CDP-1,2-ditetradec-7-enoylglycerol <=> CMP + Phosphatidylglycerophosphate ditetradec-7-enoyl in the cytosol. Phosphatidylglycerol synthase (n-C14:1) (EC 2.7.8.5), encoded by AAT16_RS05955.
- CTP + Glycerol-3-phosphate <=> PPi + CDPglycerol in the cytosol. CTP:sn-glycerol-3-phosphate cytidylyltransferase (EC 2.7.7.39), encoded by AAT16_RS03985.
- H2O + 2-tetradecanoyl-sn-glycerol 3-phosphate <=> 2 H+ + Glycerol-3-phosphate + Myristic acid in the cytosol. Lysophospholipase L2 (2-acylglycerophosphotidate, n-C14:0) (EC 3.1.1.5), encoded by AAT16_RS08810 and AAT16_RS06035.
- 2 H+ + Glycerol-3-phosphate + Tetradecenoyl-ACP => ACP + 1-tetradec-7-enoyl-sn-glycerol 3-phosphate in the cytosol. glycerol-3-phosphate acyltransferase (C14:1) (EC 2.3.1.15), encoded by AAT16_RS07890 and AAT16_RS05675.
- H2O + 1-tetradec-7-enoyl-sn-glycerol 3-phosphate => 2 H+ + Glycerol-3-phosphate + tetradecenoate in the cytosol. Lysophospholipase L1 (2-acylglycerophosphotidate, n-C14:1) (periplasm) (EC 3.1.1.5), encoded by AAT16_RS08810 and AAT16_RS06035.
- 2 H+ + Glycerol-3-phosphate + Hexadecenoyl-ACP => ACP + 1-hexadec-9-enoyl-sn-glycerol 3-phosphate in the cytosol. glycerol-3-phosphate acyltransferase (C16:1) (EC 2.3.1.15), encoded by AAT16_RS07890 and AAT16_RS05675.
- H+ + Hexadecenoyl-ACP + 1-hexadec-9-enoyl-sn-glycerol 3-phosphate => ACP + 1,2-dihexadec-9-enoyl-sn-glycerol 3-phosphate in the cytosol. 1-hexadec-7-enoyl-sn-glycerol 3-phosphate O-acyltransferase (n-C16:1) (EC 2.3.1.51), encoded by AAT16_RS07385.
- CTP + 1,2-dihexadec-9-enoyl-sn-glycerol 3-phosphate <=> PPi + H+ + CDP-1,2-dihexadec-9-enoylglycerol in the cytosol. CDP-diacylglycerol synthetase (n-C16:1) (EC 2.7.7.41), encoded by AAT16_RS05840.
- Glycerol-3-phosphate + CDP-1,2-dihexadec-9-enoylglycerol <=> CMP + Phosphatidylglycerophosphate dihexadec-9-enoyl in the cytosol. Phosphatidylglycerol synthase (n-C16:1) (EC 2.7.8.5), encoded by AAT16_RS05955.
- ATP + 1,2-Diacyl-sn-glycerol dihexadec-9-enoyl <=> ADP + 1,2-dihexadec-9-enoyl-sn-glycerol 3-phosphate in the cytosol. diacylglycerol kinase (n-C16:1) (EC 2.7.1.107), encoded by AAT16_RS06875.
- H2O + 1-hexadec-9-enoyl-sn-glycerol 3-phosphate <=> 2 H+ + Glycerol-3-phosphate + hexadecenoate in the cytosol. Lysophospholipase L1 (2-acylglycerophosphotidate, n-C16:1) (periplasm) (EC 3.1.1.5), encoded by AAT16_RS08810 and AAT16_RS06035.
- 2 H+ + Glycerol-3-phosphate + Palmitoyl-ACP => ACP + 1-hexadecanoyl-sn-glycerol 3-phosphate in the cytosol. glycerol-3-phosphate acyltransferase (C16:0) (EC 2.3.1.15), encoded by AAT16_RS07890 and AAT16_RS05675.
- H+ + Palmitoyl-ACP + 1-hexadecanoyl-sn-glycerol 3-phosphate => ACP + 1,2-dihexadecanoyl-sn-glycerol 3-phosphate in the cytosol. 1-hexadecanoyl-sn-glycerol 3-phosphate O-acyltransferase (n-C16:0) (EC 2.3.1.51), encoded by AAT16_RS07385.
- ATP + 1,2-Diacyl-sn-glycerol dihexadecanoyl <=> ADP + 1,2-dihexadecanoyl-sn-glycerol 3-phosphate in the cytosol. diacylglycerol kinase (n-C16:0) (EC 2.7.1.107), encoded by AAT16_RS06875.
- CTP + 1,2-dihexadecanoyl-sn-glycerol 3-phosphate <=> PPi + H+ + CDP-1,2-dihexadecanoylglycerol in the cytosol. CDP-diacylglycerol synthetase (n-C16:0) (EC 2.7.7.41), encoded by AAT16_RS05840.
- H2O + 1-Acyl-sn-glycero-3-phosphoglycerol hexadec-9-enoyl <=> H+ + Glycerophosphoglycerol + hexadecenoate in the cytosol. Lysophospholipase L1 (2-acylglycerophosphoglycerol, n-C16:1) (periplasm) (EC 3.1.1.5), encoded by AAT16_RS08810 and AAT16_RS06035.
- H2O + Glycerophosphoglycerol => H+ + Glycerol-3-phosphate + Glycerol in the cytosol. Glycerophosphodiester phosphodiesterase (Glycerophosphoglycerol) (EC 3.1.4.46), encoded by AAT16_RS11270 and AAT16_RS05335.
- H2O + 2-Acyl-sn-glycero-3-phosphoglycerol dodecanoyl <=> H+ + ddca + Glycerophosphoglycerol in the cytosol. Lysophospholipase L2 (2-acylglycerophosphoglycerol, n-C12:0) (EC 3.1.1.5), encoded by AAT16_RS08810 and AAT16_RS06035.
- H2O + 1-Acyl-sn-glycero-3-phosphoethanolamine dodecanoyl <=> H+ + Glycerophosphoethanolamine + ddca in the cytosol. Lysophospholipase L1 (2-acylglycerophosphoethanolamine, n-C12:0) (periplasm) (EC 3.1.1.5), encoded by AAT16_RS08810 and AAT16_RS06035.
- H2O + 2-Acyl-sn-glycero-3-phosphoethanolamine octadec-11-enoyl <=> H+ + Glycerophosphoethanolamine + octadecenoate in the cytosol. Lysophospholipase L2 (2-acylglycerophosphoethanolamine, n-C18:1) (EC 3.1.1.5), encoded by AAT16_RS08810 and AAT16_RS06035.
- H2O + 2-Acyl-sn-glycero-3-phosphoethanolamine tetradecanoyl <=> H+ + Glycerophosphoethanolamine + Myristic acid in the cytosol. Lysophospholipase L2 (2-acylglycerophosphoethanolamine, n-C14:0) (EC 3.1.1.5), encoded by AAT16_RS08810 and AAT16_RS06035.
- H2O + 2-Acyl-sn-glycero-3-phosphoethanolamine (n-C18:0) <=> H+ + Glycerophosphoethanolamine + ocdca in the cytosol. Lysophospholipase L2 (2-acylglycerophosphoethanolamine, n-C18:0) (EC 3.1.1.5), encoded by AAT16_RS08810 and AAT16_RS06035.
- H2O + 1-Acyl-sn-glycero-3-phosphoethanolamine tetradecanoyl <=> H+ + Glycerophosphoethanolamine + Myristic acid in the cytosol. Lysophospholipase L1 (2-acylglycerophosphoethanolamine, n-C14:0) (periplasm) (EC 3.1.1.5), encoded by AAT16_RS08810 and AAT16_RS06035.
- H2O + Glycerophosphoethanolamine => H+ + Glycerol-3-phosphate + Aminoethanol in the cytosol. sn-Glycero-3-phosphoethanolamine glycerophosphohydrolase (EC 3.1.4.2, 3.1.4.46), encoded by AAT16_RS11270 and AAT16_RS05335.
- H2O + 1-Acyl-sn-glycero-3-phosphoethanolamine hexadecanoyl <=> H+ + Palmitate + Glycerophosphoethanolamine in the cytosol. Lysophospholipase L1 (2-acylglycerophosphoethanolamine, n-C16:0) (periplasm) (EC 3.1.1.5), encoded by AAT16_RS08810 and AAT16_RS06035.
- H2O + 1-Acyl-sn-glycero-3-phosphoglycerol hexadecanoyl <=> H+ + Palmitate + Glycerophosphoglycerol in the cytosol. Lysophospholipase L1 (2-acylglycerophosphoglycerol, n-C16:0) (periplasm) (EC 3.1.1.5), encoded by AAT16_RS08810 and AAT16_RS06035.
- H2O + 2-Acyl-sn-glycero-3-phosphoglycerol hexadecanoyl <=> H+ + Palmitate + Glycerophosphoglycerol in the cytosol. Lysophospholipase L2 (2-acylglycerophosphoglycerol, n-C16:0) (EC 3.1.1.5), encoded by AAT16_RS08810 and AAT16_RS06035.
- H2O + 1-Acyl-sn-glycero-3-phosphoglycerol octadecanoyl <=> H+ + ocdca + Glycerophosphoglycerol in the cytosol. Lysophospholipase L1 (2-acylglycerophosphoglycerol, n-C18:0) (periplasm) (EC 3.1.1.5), encoded by AAT16_RS08810 and AAT16_RS06035.
- H2O + 2-Acyl-sn-glycero-3-phosphoglycerol octadecanoyl <=> H+ + ocdca + Glycerophosphoglycerol in the cytosol. Lysophospholipase L2 (2-acylglycerophosphoglycerol, n-C18:0) (EC 3.1.1.5), encoded by AAT16_RS08810 and AAT16_RS06035.
- H2O + 1-Acyl-sn-glycero-3-phosphoglycerol tetradec-7-enoyl <=> H+ + Glycerophosphoglycerol + tetradecenoate in the cytosol. Lysophospholipase L1 (2-acylglycerophosphoglycerol, n-C14:1) (periplasm) (EC 3.1.1.5), encoded by AAT16_RS08810 and AAT16_RS06035.
- H2O + 2-Acyl-sn-glycero-3-phosphoglycerol tetradecanoyl <=> H+ + Glycerophosphoglycerol + Myristic acid in the cytosol. Lysophospholipase L2 (2-acylglycerophosphoglycerol, n-C14:0) (EC 3.1.1.5), encoded by AAT16_RS08810 and AAT16_RS06035.
- H2O + 2-Acyl-sn-glycero-3-phosphoglycerol octadec-11-enoyl <=> H+ + Glycerophosphoglycerol + octadecenoate in the cytosol. Lysophospholipase L2 (2-acylglycerophosphoglycerol, n-C18:1) (EC 3.1.1.5), encoded by AAT16_RS08810 and AAT16_RS06035.
- H2O + 1-Acyl-sn-glycero-3-phosphoglycerol dodecanoyl <=> H+ + ddca + Glycerophosphoglycerol in the cytosol. Lysophospholipase L1 (2-acylglycerophosphoglycerol, n-C12:0) (periplasm) (EC 3.1.1.5), encoded by AAT16_RS08810 and AAT16_RS06035.
- H2O + 1-Acyl-sn-glycero-3-phosphoglycerol tetradecanoyl <=> H+ + Glycerophosphoglycerol + Myristic acid in the cytosol. Lysophospholipase L1 (2-acylglycerophosphoglycerol, n-C14:0) (periplasm) (EC 3.1.1.5), encoded by AAT16_RS08810 and AAT16_RS06035.
- H2O + 1-Acyl-sn-glycero-3-phosphoglycerol octadec-11-enoyl <=> H+ + Glycerophosphoglycerol + octadecenoate in the cytosol. Lysophospholipase L1 (2-acylglycerophosphoglycerol, n-C18:1) (periplasm) (EC 3.1.1.5), encoded by AAT16_RS08810 and AAT16_RS06035.
- H2O + 2-Acyl-sn-glycero-3-phosphoglycerol hexadec-9-enoyl <=> H+ + Glycerophosphoglycerol + hexadecenoate in the cytosol. Lysophospholipase L2 (2-acylglycerophosphoglycerol, n-C16:1) (EC 3.1.1.5), encoded by AAT16_RS08810 and AAT16_RS06035.
- H2O + 2-Acyl-sn-glycero-3-phosphoethanolamine hexadec-9-enoyl <=> H+ + Glycerophosphoethanolamine + hexadecenoate in the cytosol. Lysophospholipase L2 (2-acylglycerophosphoethanolamine, n-C16:1) (EC 3.1.1.5), encoded by AAT16_RS08810 and AAT16_RS06035.
- H2O + 1-Acyl-sn-glycero-3-phosphoethanolamine tetradec-7-enoyl <=> H+ + Glycerophosphoethanolamine + tetradecenoate in the cytosol. Lysophospholipase L1 (2-acylglycerophosphoethanolamine, n-C14:1) (periplasm) (EC 3.1.1.5), encoded by AAT16_RS08810 and AAT16_RS06035.
- H+ + Tetradecenoyl-ACP + 1-tetradec-7-enoyl-sn-glycerol 3-phosphate => ACP + 1,2-ditetradec-7-enoyl-sn-glycerol 3-phosphate in the cytosol. 1-tetradec-7-enoyl-sn-glycerol 3-phosphate O-acyltransferase (n-C14:1) (EC 2.3.1.51), encoded by AAT16_RS07385.
- ATP + 1,2-Diacyl-sn-glycerol ditetradec-7-enoyl <=> ADP + 1,2-ditetradec-7-enoyl-sn-glycerol 3-phosphate in the cytosol. diacylglycerol kinase (n-C14:1) (EC 2.7.1.107), encoded by AAT16_RS06875.
- CTP + 1,2-ditetradec-7-enoyl-sn-glycerol 3-phosphate <=> PPi + H+ + CDP-1,2-ditetradec-7-enoylglycerol in the cytosol. CDP-diacylglycerol synthetase (n-C14:1) (EC 2.7.7.41), encoded by AAT16_RS05840.
- 2 H+ + Octadecanoyl-ACP + 1-octadecanoyl-sn-glycerol 3-phosphate => ACP + 1,2-dioctadecanoyl-sn-glycerol 3-phosphate in the cytosol. 1-octadecanoyl-sn-glycerol 3-phosphate O-acyltransferase (n-C18:0) (EC 2.3.1.51), encoded by AAT16_RS07385.
- CTP + 1,2-dioctadecanoyl-sn-glycerol 3-phosphate <=> PPi + H+ + CDP-1,2-dioctadecanoylglycerol in the cytosol. CDP-diacylglycerol synthetase (n-C18:0) (EC 2.7.7.41), encoded by AAT16_RS05840.
- L-Serine + CDP-1,2-dioctadecanoylglycerol => CMP + 2 H+ + phosphatidylserine dioctadecanoyl in the cytosol. Phosphatidylserine syntase (n-C18:0) (EC 2.7.8.8), no gene assigned.
- 2 H+ + phosphatidylserine dioctadecanoyl => CO2 + phosphatidylethanolamine dioctadecanoyl in the cytosol. Phosphatidylserine decarboxylase (n-C18:0) (EC 4.1.1.65), no gene assigned.
- ATP + 1,2-Diacyl-sn-glycerol dioctadecanoyl <=> ADP + 1,2-dioctadecanoyl-sn-glycerol 3-phosphate in the cytosol. diacylglycerol kinase (n-C18:0) (EC 2.7.1.107), encoded by AAT16_RS06875.
- H2O + Glycerophosphocholine => H+ + Glycerol-3-phosphate + Choline in the cytosol. sn-Glycero-3-phosphocholine glycerophosphohydrolase (EC 3.1.4.2, 3.1.4.46), encoded by AAT16_RS11270 and AAT16_RS05335.
- H2O + 2-Acyl-sn-glycero-3-phosphoglycerol tetradec-7-enoyl => H+ + Glycerophosphoglycerol + tetradecenoate in the cytosol. Lysophospholipase L2 (2-acylglycerophosphoglycerol, n-C14:1) (EC 3.1.1.5), encoded by AAT16_RS08810 and AAT16_RS06035.
- H2O + 2-Acyl-sn-glycero-3-phosphoethanolamine tetradec-7-enoyl => H+ + Glycerophosphoethanolamine + tetradecenoate in the cytosol. Lysophospholipase L2 (2-acylglycerophosphoethanolamine, n-C14:1) (EC 3.1.1.5), encoded by AAT16_RS08810 and AAT16_RS06035.
- H2O + H+ + L-2-Lysophosphatidylethanolamine => Glycerophosphoethanolamine + ocdca in the cytosol. Lysophospholipase L1 (2-acylglycerophosphoethanolamine, n-C18:0) (periplasm) (EC 3.1.1.5), encoded by AAT16_RS08810 and AAT16_RS06035.
- H2O + 2-tetradec-7-enoyl-sn-glycerol 3-phosphate => 2 H+ + Glycerol-3-phosphate + tetradecenoate in the cytosol. Lysophospholipase L2 (2-acylglycerophosphotidate, n-C14:1) (EC 3.1.1.5), encoded by AAT16_RS08810 and AAT16_RS06035.